# Biosynthesis of amino acids - Streptomyces cinnabarinus
KEGG pathway scir01230
Organism: Streptomyces cinnabarinus (Prokaryotes > Bacteria > Actinomycetota > Streptomyces)
Derived from the reference map by orthology, which does not show that the pathway is active here.
Class: Pathway map

This map presents a modular architecture of the biosynthesis pathways of twenty amino acids, which may be viewed as consisting of the core part and its extensions. The core part is the KEGG module for conversion of three-carbon compounds from glyceraldehyde-3P to pyruvate, together with the pathways around serine and glycine. This KEGG module is the most conserved one in the KEGG MODULE database and is found in almost all the completely sequenced genomes. The extensions are the pathways containing the reaction modules RM001, RM033, RM032, and RM002 for biosynthesis of branched-chain amino acids (left) and basic amino acids (bottom), and the pathways for biosynthesis of histidine and aromatic amino acids (top right). It is interesting to note that the so-called essential amino acids that cannot be synthesized in human and other organisms generally appear in these extensions. Furthermore, the bottom extension of basic amino acids appears to be most divergent containing multiple pathways for lysine biosynthesis and multiple gene sets for arginine biosynthesis.

Valine/isoleucine biosynthesis, pyruvate => valine / 2-oxobutanoate => isoleucine (module M00019, complete in this genome)
1. Pyruvate => (S)-2-Acetolactate. (S)-2-Acetolactate + CO2 <=> 2 Pyruvate (R00226, EC 2.2.1.6). Catalysed by acetolactate synthase I/II/III large subunit: STRCI_003132, STRCI_005683; acetolactate synthase I/III small subunit: ilvN (STRCI_005684).
2. (S)-2-Acetolactate <=> 3-Hydroxy-3-methyl-2-oxobutanoic acid (R05071, EC 1.1.1.86). Catalysed by ketol-acid reductoisomerase: ilvC (STRCI_005685).
3. 3-Hydroxy-3-methyl-2-oxobutanoic acid => (R)-2,3-Dihydroxy-3-methylbutanoate. (R)-2,3-Dihydroxy-3-methylbutanoate + NADP+ <=> 3-Hydroxy-3-methyl-2-oxobutanoic acid + NADPH + H+ (R04440, EC 1.1.1.86). Catalysed by ketol-acid reductoisomerase: ilvC.
Alternative to steps 2-3: (S)-2-Acetolactate => (R)-2,3-Dihydroxy-3-methylbutanoate. (R)-2,3-Dihydroxy-3-methylbutanoate + NADP+ <=> (S)-2-Acetolactate + NADPH + H+ (R04439, EC 1.1.1.86). Catalysed by ketol-acid reductoisomerase: ilvC.
4. (R)-2,3-Dihydroxy-3-methylbutanoate => 3-Methyl-2-oxobutanoic acid. (R)-2,3-Dihydroxy-3-methylbutanoate <=> 3-Methyl-2-oxobutanoic acid + H2O (R04441, EC 4.2.1.9). Catalysed by dihydroxy-acid dehydratase: ilvD (STRCI_004590).
5. 3-Methyl-2-oxobutanoic acid <=> L-Valine. L-Valine + 2-Oxoglutarate <=> 3-Methyl-2-oxobutanoic acid + L-Glutamate (R01214, EC 2.6.1.42). Catalysed by branched-chain amino acid aminotransferase: STRCI_001602, STRCI_001886, STRCI_005702.
6. New starting compound: 2-Oxobutanoate => (S)-2-Aceto-2-hydroxybutanoate. Pyruvate + 2-Oxobutanoate <=> (S)-2-Aceto-2-hydroxybutanoate + CO2 (R08648, EC 2.2.1.6). Catalysed by acetolactate synthase I/II/III large subunit: STRCI_003132, STRCI_005683; acetolactate synthase I/III small subunit: ilvN.
7. (S)-2-Aceto-2-hydroxybutanoate <=> (R)-3-Hydroxy-3-methyl-2-oxopentanoate (R05069, EC 1.1.1.86). Catalysed by ketol-acid reductoisomerase: ilvC.
8. (R)-3-Hydroxy-3-methyl-2-oxopentanoate => (R)-2,3-Dihydroxy-3-methylpentanoate. (R)-2,3-Dihydroxy-3-methylpentanoate + NADP+ <=> (R)-3-Hydroxy-3-methyl-2-oxopentanoate + NADPH + H+ (R05068, EC 1.1.1.86). Catalysed by ketol-acid reductoisomerase: ilvC.
9. (R)-2,3-Dihydroxy-3-methylpentanoate => (S)-3-Methyl-2-oxopentanoic acid. (R)-2,3-Dihydroxy-3-methylpentanoate <=> (S)-3-Methyl-2-oxopentanoic acid + H2O (R05070, EC 4.2.1.9). Catalysed by dihydroxy-acid dehydratase: ilvD.
10. (S)-3-Methyl-2-oxopentanoic acid <=> L-Isoleucine. L-Isoleucine + 2-Oxoglutarate <=> (S)-3-Methyl-2-oxopentanoic acid + L-Glutamate (R02199, EC 2.6.1.42). Catalysed by branched-chain amino acid aminotransferase: STRCI_001602, STRCI_001886, STRCI_005702.

Lysine biosynthesis, succinyl-DAP pathway, aspartate => lysine (module M00016, complete in this genome)
1. L-Aspartate => 4-Phospho-L-aspartate. ATP + L-Aspartate <=> ADP + 4-Phospho-L-aspartate (R00480, EC 2.7.2.4). Catalysed by aspartate kinase: STRCI_004426.
2. 4-Phospho-L-aspartate => L-Aspartate 4-semialdehyde. L-Aspartate 4-semialdehyde + Orthophosphate + NADP+ <=> 4-Phospho-L-aspartate + NADPH + H+ (R02291, EC 1.2.1.11). Catalysed by aspartate-semialdehyde dehydrogenase: STRCI_002949, STRCI_004427.
3. L-Aspartate 4-semialdehyde => (2S,4S)-4-Hydroxy-2,3,4,5-tetrahydrodipicolinate. L-Aspartate 4-semialdehyde + Pyruvate <=> (2S,4S)-4-Hydroxy-2,3,4,5-tetrahydrodipicolinate + H2O (R10147, EC 4.3.3.7). Catalysed by 4-hydroxy-tetrahydrodipicolinate synthase: STRCI_002032, dapA (STRCI_002063), STRCI_002802, dapA (STRCI_005928).
4. (2S,4S)-4-Hydroxy-2,3,4,5-tetrahydrodipicolinate => 2,3,4,5-Tetrahydrodipicolinate. 2,3,4,5-Tetrahydrodipicolinate + NAD+ + H2O <=> (2S,4S)-4-Hydroxy-2,3,4,5-tetrahydrodipicolinate + NADH + H+ (R04198, EC 1.17.1.8). Catalysed by 4-hydroxy-tetrahydrodipicolinate reductase: dapB (STRCI_005923). Alternatively: 2,3,4,5-Tetrahydrodipicolinate + NADP+ + H2O <=> (2S,4S)-4-Hydroxy-2,3,4,5-tetrahydrodipicolinate + NADPH + H+ (R04199, EC 1.17.1.8). Catalysed by 4-hydroxy-tetrahydrodipicolinate reductase: dapB.
5. 2,3,4,5-Tetrahydrodipicolinate => N-Succinyl-2-L-amino-6-oxoheptanedioate. Succinyl-CoA + 2,3,4,5-Tetrahydrodipicolinate + H2O <=> CoA + N-Succinyl-2-L-amino-6-oxoheptanedioate (R04365, EC 2.3.1.117). Catalysed by 2,3,4,5-tetrahydropyridine-2,6-dicarboxylate N-succinyltransferase: dapD (STRCI_002067).
6. N-Succinyl-2-L-amino-6-oxoheptanedioate => N-Succinyl-LL-2,6-diaminoheptanedioate. N-Succinyl-LL-2,6-diaminoheptanedioate + 2-Oxoglutarate <=> N-Succinyl-2-L-amino-6-oxoheptanedioate + L-Glutamate (R04475, EC 2.6.1.17). Catalysed by acetylornithine/N-succinyldiaminopimelate aminotransferase: STRCI_001641; N-succinyldiaminopimelate aminotransferase: STRCI_004379.
7. N-Succinyl-LL-2,6-diaminoheptanedioate => LL-2,6-Diaminoheptanedioate. N-Succinyl-LL-2,6-diaminoheptanedioate + H2O <=> Succinate + LL-2,6-Diaminoheptanedioate (R02734, EC 3.5.1.18). Catalysed by succinyl-diaminopimelate desuccinylase: dapE (STRCI_005319).
8. LL-2,6-Diaminoheptanedioate <=> meso-2,6-Diaminoheptanedioate (R02735, EC 5.1.1.7). Catalysed by diaminopimelate epimerase: dapF (STRCI_005980).
9. meso-2,6-Diaminoheptanedioate => L-Lysine. meso-2,6-Diaminoheptanedioate <=> L-Lysine + CO2 (R00451, EC 4.1.1.20). Catalysed by diaminopimelate decarboxylase: STRCI_003429, lysA (STRCI_005512).

Histidine biosynthesis, PRPP => histidine (module M00026, complete in this genome)
1. 5-Phospho-alpha-D-ribose 1-diphosphate => 1-(5-Phospho-D-ribosyl)-ATP. 1-(5-Phospho-D-ribosyl)-ATP + Diphosphate <=> ATP + 5-Phospho-alpha-D-ribose 1-diphosphate (R01071, EC 2.4.2.17). Catalysed by ATP phosphoribosyltransferase: hisG (STRCI_001486).
2. 1-(5-Phospho-D-ribosyl)-ATP => Phosphoribosyl-AMP. 1-(5-Phospho-D-ribosyl)-ATP + H2O <=> Phosphoribosyl-AMP + Diphosphate (R04035, EC 3.6.1.31). Catalysed by phosphoribosyl-ATP pyrophosphohydrolase: STRCI_001487.
3. Phosphoribosyl-AMP => 5-(5-Phospho-D-ribosylaminoformimino)-1-(5-phosphoribosyl)-imidazole-4-carboxamide. Phosphoribosyl-AMP + H2O <=> 5-(5-Phospho-D-ribosylaminoformimino)-1-(5-phosphoribosyl)-imidazole-4-carboxamide (R04037, EC 3.5.4.19). Catalysed by phosphoribosyl-AMP cyclohydrolase: hisI (STRCI_002250).
4. 5-(5-Phospho-D-ribosylaminoformimino)-1-(5-phosphoribosyl)-imidazole-4-carboxamide <=> N-(5'-Phospho-D-1'-ribulosylformimino)-5-amino-1-(5''-phospho-D-ribosyl)-4-imidazolecarboxamide (R04640, EC 5.3.1.16). Catalysed by phosphoribosyl isomerase A: priA (STRCI_002256).
5. N-(5'-Phospho-D-1'-ribulosylformimino)-5-amino-1-(5''-phospho-D-ribosyl)-4-imidazolecarboxamide => D-erythro-1-(Imidazol-4-yl)glycerol 3-phosphate. N-(5'-Phospho-D-1'-ribulosylformimino)-5-amino-1-(5''-phospho-D-ribosyl)-4-imidazolecarboxamide + L-Glutamine <=> D-erythro-1-(Imidazol-4-yl)glycerol 3-phosphate + 1-(5'-Phosphoribosyl)-5-amino-4-imidazolecarboxamide + L-Glutamate (R04558, EC 4.3.2.10). Catalysed by imidazole glycerol-phosphate synthase subunit HisF: hisF (STRCI_002254); imidazole glycerol-phosphate synthase subunit HisH: hisH (STRCI_002257).
6. D-erythro-1-(Imidazol-4-yl)glycerol 3-phosphate => 3-(Imidazol-4-yl)-2-oxopropyl phosphate. D-erythro-1-(Imidazol-4-yl)glycerol 3-phosphate <=> 3-(Imidazol-4-yl)-2-oxopropyl phosphate + H2O (R03457, EC 4.2.1.19). Catalysed by imidazoleglycerol-phosphate dehydratase: hisB (STRCI_002259).
7. 3-(Imidazol-4-yl)-2-oxopropyl phosphate => L-Histidinol phosphate. L-Histidinol phosphate + 2-Oxoglutarate <=> 3-(Imidazol-4-yl)-2-oxopropyl phosphate + L-Glutamate (R03243, EC 2.6.1.9). Catalysed by histidinol-phosphate aminotransferase: cobC (STRCI_001989), STRCI_002260, hisC (STRCI_004102).
8. L-Histidinol phosphate => L-Histidinol. L-Histidinol phosphate + H2O <=> L-Histidinol + Orthophosphate (R03013, EC 3.1.3.15). Catalysed by histidinol-phosphatase: hisN (STRCI_005397).
9. L-Histidinol => L-Histidinal. L-Histidinol + NAD+ <=> L-Histidinal + NADH + H+ (R03012, EC 1.1.1.23). Catalysed by histidinol dehydrogenase: hisD (STRCI_002261).
10. L-Histidinal => L-Histidine. L-Histidinal + H2O + NAD+ <=> L-Histidine + NADH + H+ (R01163, EC 1.1.1.23). Catalysed by histidinol dehydrogenase: hisD.

Tryptophan biosynthesis, chorismate => tryptophan (module M00023, complete in this genome)
1. Chorismate => Anthranilate. Chorismate + Ammonia <=> Anthranilate + Pyruvate + H2O (R00985, EC 4.1.3.27). Catalysed by anthranilate synthase component I: STRCI_002249; anthranilate synthase: STRCI_004220. Alternatively: Chorismate + L-Glutamine <=> Anthranilate + Pyruvate + L-Glutamate (R00986, EC 4.1.3.27). Catalysed by anthranilate synthase component I: STRCI_002249; anthranilate synthase: STRCI_004220.
2. Anthranilate => N-(5-Phospho-D-ribosyl)anthranilate. N-(5-Phospho-D-ribosyl)anthranilate + Diphosphate <=> Anthranilate + 5-Phospho-alpha-D-ribose 1-diphosphate (R01073, EC 2.4.2.18). Catalysed by anthranilate phosphoribosyltransferase: trpD (STRCI_002361).
3. N-(5-Phospho-D-ribosyl)anthranilate <=> 1-(2-Carboxyphenylamino)-1-deoxy-D-ribulose 5-phosphate (R03509, EC 5.3.1.24). Catalysed by phosphoribosyl isomerase A: priA.
4. 1-(2-Carboxyphenylamino)-1-deoxy-D-ribulose 5-phosphate => Indoleglycerol phosphate. 1-(2-Carboxyphenylamino)-1-deoxy-D-ribulose 5-phosphate <=> Indoleglycerol phosphate + CO2 + H2O (R03508, EC 4.1.1.48). Catalysed by indole-3-glycerol phosphate synthase: trpC (STRCI_002245).
5. Indoleglycerol phosphate => L-Tryptophan. L-Serine + Indoleglycerol phosphate <=> L-Tryptophan + D-Glyceraldehyde 3-phosphate + H2O (R02722, EC 4.2.1.20). Catalysed by tryptophan synthase alpha chain: trpA (STRCI_002243); tryptophan synthase beta chain: trpB (STRCI_002244).

Ornithine biosynthesis, glutamate => ornithine (module M00028, complete in this genome)
1. L-Glutamate => N-Acetyl-L-glutamate. Acetyl-CoA + L-Glutamate <=> CoA + N-Acetyl-L-glutamate (R00259, EC 2.3.1.1). Catalysed by amino-acid N-acetyltransferase: STRCI_004567; glutamate N-acetyltransferase / amino-acid N-acetyltransferase: argJ (STRCI_001643); N-acetylglutamate synthase: STRCI_005314.
2. N-Acetyl-L-glutamate => N-Acetyl-L-glutamate 5-phosphate. ATP + N-Acetyl-L-glutamate <=> ADP + N-Acetyl-L-glutamate 5-phosphate (R02649, EC 2.7.2.8). Catalysed by acetylglutamate kinase: argB (STRCI_001642), argB (STRCI_003026).
3. N-Acetyl-L-glutamate 5-phosphate => N-Acetyl-L-glutamate 5-semialdehyde. N-Acetyl-L-glutamate 5-semialdehyde + Orthophosphate + NADP+ <=> N-Acetyl-L-glutamate 5-phosphate + NADPH + H+ (R03443, EC 1.2.1.38). Catalysed by N-acetyl-gamma-glutamyl-phosphate reductase: argC (STRCI_001644), STRCI_002995.
4. N-Acetyl-L-glutamate 5-semialdehyde => N-Acetylornithine. N-Acetylornithine + 2-Oxoglutarate <=> N-Acetyl-L-glutamate 5-semialdehyde + L-Glutamate (R02283, EC 2.6.1.11). Catalysed by acetylornithine/N-succinyldiaminopimelate aminotransferase: STRCI_001641.
5. N-Acetylornithine => L-Ornithine. N-Acetylornithine + H2O <=> Acetate + L-Ornithine (R00669, EC 3.5.1.16). Catalysed by acetylornithine deacetylase: STRCI_004650. Alternatively: N-Acetylornithine + L-Glutamate <=> L-Ornithine + N-Acetyl-L-glutamate (R02282, EC 2.3.1.35). Catalysed by glutamate N-acetyltransferase / amino-acid N-acetyltransferase: argJ.

Glycolysis, core module involving three-carbon compounds (module M00002, complete in this genome)
1. Glycerone phosphate <=> D-Glyceraldehyde 3-phosphate. D-Glyceraldehyde 3-phosphate <=> Glycerone phosphate (R01015, EC 5.3.1.1). Catalysed by triosephosphate isomerase (TIM): tpiA (STRCI_002105).
2. D-Glyceraldehyde 3-phosphate <=> 3-Phospho-D-glyceroyl phosphate. D-Glyceraldehyde 3-phosphate + Orthophosphate + NAD+ <=> 3-Phospho-D-glyceroyl phosphate + NADH + H+ (R01061, EC 1.2.1.12). Catalysed by glyceraldehyde 3-phosphate dehydrogenase (phosphorylating): gap (STRCI_000152), gap (STRCI_002107), STRCI_007658, gap (STRCI_007955).
3. 3-Phospho-D-glyceroyl phosphate <=> 3-Phospho-D-glycerate. ATP + 3-Phospho-D-glycerate <=> ADP + 3-Phospho-D-glyceroyl phosphate (R01512, EC 2.7.2.3). Catalysed by phosphoglycerate kinase: STRCI_002106.
4. 3-Phospho-D-glycerate <=> 2-Phospho-D-glycerate. 2-Phospho-D-glycerate <=> 3-Phospho-D-glycerate (R01518, EC 5.4.2.11). Catalysed by 2,3-bisphosphoglycerate-dependent phosphoglycerate mutase: STRCI_003817.
5. 2-Phospho-D-glycerate <=> Phosphoenolpyruvate. 2-Phospho-D-glycerate <=> Phosphoenolpyruvate + H2O (R00658, EC 4.2.1.11). Catalysed by enolase 1/2/3: eno (STRCI_003457), eno (STRCI_007819).
6. Phosphoenolpyruvate => Pyruvate. ATP + Pyruvate <=> ADP + Phosphoenolpyruvate (R00200, EC 2.7.1.40). Catalysed by pyruvate kinase: pyk (STRCI_002198), pyk (STRCI_005584).

Threonine biosynthesis, aspartate => homoserine => threonine (module M00018, complete in this genome)
1. L-Aspartate => 4-Phospho-L-aspartate. Reaction R00480 (STRCI_004426), as in step 1 of module M00016.
2. 4-Phospho-L-aspartate => L-Aspartate 4-semialdehyde. Reaction R02291 (STRCI_002949, STRCI_004427), as in step 2 of module M00016.
3. L-Aspartate 4-semialdehyde => L-Homoserine. L-Homoserine + NAD+ <=> L-Aspartate 4-semialdehyde + NADH + H+ (R01773, EC 1.1.1.3). Catalysed by homoserine dehydrogenase: STRCI_005513. Alternatively: L-Homoserine + NADP+ <=> L-Aspartate 4-semialdehyde + NADPH + H+ (R01775, EC 1.1.1.3). Catalysed by homoserine dehydrogenase: STRCI_005513.
4. L-Homoserine => O-Phospho-L-homoserine. ATP + L-Homoserine <=> ADP + O-Phospho-L-homoserine (R01771, EC 2.7.1.39). Catalysed by homoserine kinase: thrB (STRCI_005515).
5. O-Phospho-L-homoserine => L-Threonine. O-Phospho-L-homoserine + H2O <=> L-Threonine + Orthophosphate (R01466, EC 4.2.3.1). Catalysed by threonine synthase: thrC (STRCI_003767), thrC (STRCI_005514).

Pentose phosphate pathway, non-oxidative phase, fructose-6P => ribose-5P (module M00007, complete in this genome)
1. D-Fructose 6-phosphate + D-Glyceraldehyde 3-phosphate <=> D-Erythrose 4-phosphate + D-Xylulose 5-phosphate (R01067, EC 2.2.1.1). Catalysed by transketolase: tkt (STRCI_002088), STRCI_006630, tkt (STRCI_006745).
2. D-Erythrose 4-phosphate + D-Fructose 6-phosphate <=> Sedoheptulose 7-phosphate + D-Glyceraldehyde 3-phosphate. Sedoheptulose 7-phosphate + D-Glyceraldehyde 3-phosphate <=> D-Erythrose 4-phosphate + D-Fructose 6-phosphate (R08575, EC 2.2.1.2). Catalysed by transaldolase: tal (STRCI_002089), tal (STRCI_006744).
3. Sedoheptulose 7-phosphate + D-Glyceraldehyde 3-phosphate <=> D-Ribose 5-phosphate + D-Xylulose 5-phosphate (R01641, EC 2.2.1.1). Catalysed by transketolase: tkt, STRCI_006630.
4. D-Xylulose 5-phosphate <=> D-Ribulose 5-phosphate. D-Ribulose 5-phosphate <=> D-Xylulose 5-phosphate (R01529, EC 5.1.3.1). Catalysed by ribulose-phosphate 3-epimerase: rpe (STRCI_001515).
5. D-Ribulose 5-phosphate <=> D-Ribose 5-phosphate. D-Ribose 5-phosphate <=> D-Ribulose 5-phosphate (R01056, EC 5.3.1.6). Catalysed by ribose 5-phosphate isomerase B: STRCI_000919, STRCI_002917.

Serine biosynthesis, glycerate-3P => serine (module M00020, complete in this genome)
1. 3-Phospho-D-glycerate <=> 3-Phosphonooxypyruvate. 3-Phospho-D-glycerate + NAD+ <=> 3-Phosphonooxypyruvate + NADH + H+ (R01513, EC 1.1.1.95). Catalysed by D-3-phosphoglycerate dehydrogenase / 2-oxoglutarate reductase: STRCI_002932, serA (STRCI_005686).
2. 3-Phosphonooxypyruvate <=> O-Phospho-L-serine. O-Phospho-L-serine + 2-Oxoglutarate <=> 3-Phosphonooxypyruvate + L-Glutamate (R04173, EC 2.6.1.52). Catalysed by phosphoserine aminotransferase: serC (STRCI_003716).
3. O-Phospho-L-serine => L-Serine. O-Phospho-L-serine + H2O <=> L-Serine + Orthophosphate (R00582, EC 3.1.3.3). Catalysed by phosphoserine phosphatase: serB (STRCI_001925), STRCI_004121.

Citrate cycle, first carbon oxidation, oxaloacetate => 2-oxoglutarate (module M00010, complete in this genome)
1. Oxaloacetate + Acetyl-CoA => Citrate. Citrate + CoA <=> Acetyl-CoA + H2O + Oxaloacetate (R00351, EC 2.3.3.1). Catalysed by citrate synthase: STRCI_003085, STRCI_003695, STRCI_006018, STRCI_006019.
2. Citrate => Isocitrate. Citrate <=> cis-Aconitate + H2O (R01325, EC 4.2.1.3). Catalysed by aconitate hydratase: acnA (STRCI_006159). Then: Isocitrate <=> cis-Aconitate + H2O (R01900, EC 4.2.1.3). Catalysed by aconitate hydratase: acnA. Alternatively: Citrate <=> Isocitrate (R01324, EC 4.2.1.3). Catalysed by aconitate hydratase: acnA.
3. Isocitrate => 2-Oxoglutarate. Isocitrate + NADP+ <=> Oxalosuccinate + NADPH + H+ (R01899, EC 1.1.1.42). Catalysed by isocitrate dehydrogenase: STRCI_007011. Then: Oxalosuccinate <=> 2-Oxoglutarate + CO2 (R00268, EC 1.1.1.42). Catalysed by isocitrate dehydrogenase: STRCI_007011. Alternatively: Isocitrate + NADP+ <=> 2-Oxoglutarate + CO2 + NADPH + H+ (R00267, EC 1.1.1.42). Catalysed by isocitrate dehydrogenase: STRCI_007011.

Proline biosynthesis, glutamate => proline (module M00015, complete in this genome)
1. L-Glutamate => L-Glutamyl 5-phosphate. ATP + L-Glutamate <=> ADP + L-Glutamyl 5-phosphate (R00239, EC 2.7.2.11). Catalysed by glutamate 5-kinase: proB (STRCI_002872), proB (STRCI_006540).
2. L-Glutamyl 5-phosphate => L-Glutamate 5-semialdehyde. L-Glutamate 5-semialdehyde + Orthophosphate + NADP+ <=> L-Glutamyl 5-phosphate + NADPH + H+ (R03313, EC 1.2.1.41). Catalysed by glutamate-5-semialdehyde dehydrogenase: STRCI_002870, STRCI_006538.
3. L-Glutamate 5-semialdehyde => (S)-1-Pyrroline-5-carboxylate. L-Glutamate 5-semialdehyde <=> (S)-1-Pyrroline-5-carboxylate + H2O (R03314). Non-enzymatic.
4. (S)-1-Pyrroline-5-carboxylate => L-Proline. L-Proline + NADP+ <=> (S)-1-Pyrroline-5-carboxylate + NADPH + H+ (R01251, EC 1.5.1.2). Catalysed by pyrroline-5-carboxylate reductase: proC (STRCI_004600).

Arginine biosynthesis, ornithine => arginine (module M00844, complete in this genome)
1. Carbamoyl phosphate + L-Ornithine => L-Citrulline. Carbamoyl phosphate + L-Ornithine <=> Orthophosphate + L-Citrulline (R01398, EC 2.1.3.3). Catalysed by ornithine carbamoyltransferase: argF (STRCI_006141).
2. L-Citrulline + L-Aspartate => N-(L-Arginino)succinate. ATP + L-Citrulline + L-Aspartate <=> AMP + Diphosphate + N-(L-Arginino)succinate (R01954, EC 6.3.4.5). Catalysed by argininosuccinate synthase: STRCI_001633, argG (STRCI_007600).
3. N-(L-Arginino)succinate => L-Arginine + Fumarate. N-(L-Arginino)succinate <=> Fumarate + L-Arginine (R01086, EC 4.3.2.1). Catalysed by argininosuccinate lyase: argH (STRCI_001632).

Cysteine biosynthesis, serine => cysteine (module M00021, complete in this genome)
1. L-Serine => O-Acetyl-L-serine. L-Serine + Acetyl-CoA <=> O-Acetyl-L-serine + CoA (R00586, EC 2.3.1.30). Catalysed by serine O-acetyltransferase: STRCI_007960.
2. O-Acetyl-L-serine + Hydrogen sulfide => L-Cysteine. O-Acetyl-L-serine + Hydrogen sulfide <=> L-Cysteine + Acetate (R00897, EC 2.5.1.47). Catalysed by cysteine synthase: STRCI_000764, cysK (STRCI_007959).

Cysteine biosynthesis, homocysteine + serine => cysteine (module M00338, complete in this genome)
1. L-Serine + L-Homocysteine => L-Cystathionine. L-Serine + L-Homocysteine <=> L-Cystathionine + H2O (R01290, EC 4.2.1.22). Catalysed by cystathionine beta-synthase: STRCI_003440.
2. L-Cystathionine => L-Cysteine. L-Cystathionine + H2O <=> L-Cysteine + Ammonia + 2-Oxobutanoate (R01001, EC 4.4.1.1). Catalysed by cystathionine gamma-lyase: STRCI_004117, STRCI_008557.

Methionine biosynthesis, aspartate => homoserine => methionine (module M00017, partly present)
1. L-Aspartate => 4-Phospho-L-aspartate. Reaction R00480 (STRCI_004426), as in step 1 of module M00016.
2. 4-Phospho-L-aspartate => L-Aspartate 4-semialdehyde. Reaction R02291 (STRCI_002949, STRCI_004427), as in step 2 of module M00016.
3. L-Aspartate 4-semialdehyde => L-Homoserine. Reaction R01773 (STRCI_005513), as in step 3 of module M00018. Alternatively: Reaction R01775 (STRCI_005513), as in step 3 of module M00018.
4. L-Homoserine => O-Succinyl-L-homoserine. Reaction R01777. No gene is listed for this step.
5. O-Succinyl-L-homoserine => L-Cystathionine. O-Succinyl-L-homoserine + L-Cysteine <=> L-Cystathionine + Succinate (R03260, EC 2.5.1.48). Catalysed by cystathionine gamma-synthase: STRCI_005135.
6. From the product of step 3: L-Homoserine => O-Phospho-L-homoserine. Reaction R01771 (thrB), as in step 4 of module M00018.
7. O-Phospho-L-homoserine => L-Cystathionine. Reaction R13363. No gene is listed for this step.
8. L-Cystathionine => L-Homocysteine. L-Cystathionine + H2O <=> L-Homocysteine + Ammonia + Pyruvate (R01286, EC 4.4.1.13). Catalysed by cysteine-S-conjugate beta-lyase: STRCI_007282.
9. L-Homocysteine => L-Methionine. 5-Methyltetrahydrofolate + L-Homocysteine <=> Tetrahydrofolate + L-Methionine (R00946, EC 2.1.1.13). Catalysed by 5-methyltetrahydrofolate--homocysteine methyltransferase: metH (STRCI_001729). Alternatively: 5-Methyltetrahydropteroyltri-L-glutamate + L-Homocysteine <=> Tetrahydropteroyltri-L-glutamate + L-Methionine (R04405, EC 2.1.1.14). Catalysed by 5-methyltetrahydropteroyltriglutamate--homocysteine methyltransferase: metE (STRCI_007698).

Shikimate pathway, phosphoenolpyruvate + erythrose-4P => chorismate (module M00022, partly present)
1. Phosphoenolpyruvate + D-Erythrose 4-phosphate => 2-Dehydro-3-deoxy-D-arabino-heptonate 7-phosphate. Phosphoenolpyruvate + D-Erythrose 4-phosphate + H2O <=> 2-Dehydro-3-deoxy-D-arabino-heptonate 7-phosphate + Orthophosphate (R01826, EC 2.5.1.54). Catalysed by 3-deoxy-7-phosphoheptulonate synthase: STRCI_002327, STRCI_004207.
2. 2-Dehydro-3-deoxy-D-arabino-heptonate 7-phosphate => 3-Dehydroquinate. 2-Dehydro-3-deoxy-D-arabino-heptonate 7-phosphate <=> 3-Dehydroquinate + Orthophosphate (R03083, EC 4.2.3.4). Catalysed by 3-dehydroquinate synthase: STRCI_000654, aroB (STRCI_001540).
3. 3-Dehydroquinate => 3-Dehydroshikimate. 3-Dehydroquinate <=> 3-Dehydroshikimate + H2O (R03084, EC 4.2.1.10). Catalysed by 3-dehydroquinate dehydratase II: aroQ (STRCI_002128).
4. 3-Dehydroshikimate => Shikimate. Reaction R02413. No gene is listed for this step.
5. Shikimate => Shikimate 3-phosphate. ATP + Shikimate <=> ADP + Shikimate 3-phosphate (R02412, EC 2.7.1.71). Catalysed by shikimate kinase: STRCI_001541.
6. Shikimate 3-phosphate => 5-O-(1-Carboxyvinyl)-3-phosphoshikimate. Phosphoenolpyruvate + Shikimate 3-phosphate <=> Orthophosphate + 5-O-(1-Carboxyvinyl)-3-phosphoshikimate (R03460, EC 2.5.1.19). Catalysed by 3-phosphoshikimate 1-carboxyvinyltransferase: aroA (STRCI_003112), aroA (STRCI_005401).
7. 5-O-(1-Carboxyvinyl)-3-phosphoshikimate => Chorismate. 5-O-(1-Carboxyvinyl)-3-phosphoshikimate <=> Chorismate + Orthophosphate (R01714, EC 4.2.3.5). Catalysed by chorismate synthase: aroC (STRCI_001542).

Phenylalanine biosynthesis, chorismate => phenylpyruvate => phenylalanine (module M00024, partly present)
1. Chorismate <=> Prephenate (R01715, EC 5.4.99.5). Catalysed by chorismate mutase: STRCI_002205; chorismate mutase: STRCI_004935; chorismate mutase: aroH (STRCI_001861).
2. Prephenate => Phenylpyruvate. Prephenate <=> Phenylpyruvate + H2O + CO2 (R01373, EC 4.2.1.51). Catalysed by prephenate dehydratase: pheA (STRCI_004084).
3. Phenylpyruvate => L-Phenylalanine. L-Phenylalanine + 2-Oxoglutarate <=> Phenylpyruvate + L-Glutamate (R00694, EC 2.6.1.1, 2.6.1.9). Catalysed by aspartate aminotransferase: STRCI_004823; histidinol-phosphate aminotransferase: cobC, STRCI_002260, hisC.

Tyrosine biosynthesis, chorismate => HPP => tyrosine (module M00025, partly present)
1. Chorismate => Prephenate. Reaction R01715 (STRCI_002205, STRCI_004935, aroH), as in step 1 of module M00024.
2. Prephenate => 3-(4-Hydroxyphenyl)pyruvate. Prephenate + NAD+ <=> 3-(4-Hydroxyphenyl)pyruvate + CO2 + NADH + H+ (R01728, EC 1.3.1.12). Catalysed by prephenate dehydrogenase: STRCI_001860.
3. 3-(4-Hydroxyphenyl)pyruvate => L-Tyrosine. L-Tyrosine + 2-Oxoglutarate <=> 3-(4-Hydroxyphenyl)pyruvate + L-Glutamate (R00734, EC 2.6.1.1, 2.6.1.9). Catalysed by aspartate aminotransferase: STRCI_004823; histidinol-phosphate aminotransferase: cobC, STRCI_002260, hisC.

Isoleucine biosynthesis, pyruvate => 2-oxobutanoate (module M00535, partly present)
1. Pyruvate => (R)-2-Methylmalate. Reaction R07399. No gene is listed for this step.
2. (R)-2-Methylmalate => 2-Methylmaleate. (R)-2-Methylmalate <=> 2-Methylmaleate + H2O (R03896, EC 4.2.1.35). Catalysed by 3-isopropylmalate/(R)-2-methylmalate dehydratase large subunit: leuC (STRCI_005739); 3-isopropylmalate/(R)-2-methylmalate dehydratase small subunit: leuD (STRCI_005740).
3. 2-Methylmaleate => D-erythro-3-Methylmalate. 2-Methylmaleate + H2O <=> D-erythro-3-Methylmalate (R03898, EC 4.2.1.35). Catalysed by 3-isopropylmalate/(R)-2-methylmalate dehydratase large subunit: leuC; 3-isopropylmalate/(R)-2-methylmalate dehydratase small subunit: leuD.
4. D-erythro-3-Methylmalate => 2-Oxobutanoate. 2-Oxobutanoate + CO2 + NADH + H+ <=> D-erythro-3-Methylmalate + NAD+ (R00994, EC 1.1.1.85). Catalysed by 3-isopropylmalate dehydrogenase: STRCI_005701.

Formaldehyde assimilation, ribulose monophosphate pathway (module M00345, partly present)
1. D-Ribulose 5-phosphate + Formaldehyde <=> D-arabino-Hex-3-ulose 6-phosphate. Reaction R05338. No gene is listed for this step.
2. D-arabino-Hex-3-ulose 6-phosphate <=> D-Fructose 6-phosphate. Reaction R05339. No gene is listed for this step.
3. D-Fructose 6-phosphate <=> D-Fructose 1,6-bisphosphate. ATP + D-Fructose 6-phosphate <=> ADP + D-Fructose 1,6-bisphosphate (R00756, EC 2.7.1.11). Catalysed by ATP-dependent phosphofructokinase / diphosphate-dependent phosphofructokinase: STRCI_001138, STRCI_002332, STRCI_005587.
4. D-Fructose 1,6-bisphosphate <=> D-Glyceraldehyde 3-phosphate. D-Fructose 1,6-bisphosphate <=> Glycerone phosphate + D-Glyceraldehyde 3-phosphate (R01068, EC 4.1.2.13). Catalysed by fructose-bisphosphate aldolase, class II: STRCI_000780, fbaA (STRCI_004386).

Further reactions
N-Acetyl-L-citrulline => L-Citrulline. N-Acetyl-L-citrulline + H2O <=> Acetate + L-Citrulline (R09107, EC 3.5.1.16). Catalysed by acetylornithine deacetylase: STRCI_004650.
L-Threonine => 2-Oxobutanoate. L-Threonine <=> 2-Oxobutanoate + Ammonia (R00996, EC 4.3.1.19). Catalysed by threonine dehydratase: STRCI_000214, ilvA (STRCI_005139).
L-Methionine => S-Adenosyl-L-methionine. Orthophosphate + Diphosphate + S-Adenosyl-L-methionine <=> ATP + L-Methionine + H2O (R00177, EC 2.5.1.6). Catalysed by S-adenosylmethionine synthetase: metK (STRCI_001522).
L-Arginine => L-Ornithine + Urea. L-Arginine + H2O <=> L-Ornithine + Urea (R00551, EC 3.5.3.1). Catalysed by arginase: STRCI_005508.
L-Arogenate => L-Phenylalanine. L-Arogenate <=> L-Phenylalanine + H2O + CO2 (R00691, EC 4.2.1.51). Catalysed by prephenate dehydratase: pheA.
D-Ribose 5-phosphate => 5-Phospho-alpha-D-ribose 1-diphosphate. ATP + D-Ribose 5-phosphate <=> AMP + 5-Phospho-alpha-D-ribose 1-diphosphate (R01049, EC 2.7.6.1). Catalysed by ribose-phosphate pyrophosphokinase: STRCI_003492, STRCI_007350.
N6-(L-1,3-Dicarboxypropyl)-L-lysine => L-Lysine. N6-(L-1,3-Dicarboxypropyl)-L-lysine + NAD+ + H2O <=> L-Lysine + 2-Oxoglutarate + NADH + H+ (R00715, EC 1.5.1.7). Catalysed by saccharopine dehydrogenase (NAD+, L-lysine forming): STRCI_006728.
L-Aspartate 4-semialdehyde => L-2,4-Diaminobutanoate. L-Glutamate + L-Aspartate 4-semialdehyde <=> 2-Oxoglutarate + L-2,4-Diaminobutanoate (R06977, EC 2.6.1.76). Catalysed by diaminobutyrate-2-oxoglutarate transaminase: ectB (STRCI_001999), STRCI_005986.
Pyruvate => Oxaloacetate. ATP + Pyruvate + HCO3- <=> ADP + Orthophosphate + Oxaloacetate (R00344, EC 6.4.1.1). Catalysed by pyruvate carboxylase: STRCI_007216.
3-Methyl-2-oxobutanoic acid => alpha-Isopropylmalate. alpha-Isopropylmalate + CoA <=> Acetyl-CoA + 3-Methyl-2-oxobutanoic acid + H2O (R01213, EC 2.3.3.13). Catalysed by 2-isopropylmalate synthase: leuA (STRCI_002809), cimA (STRCI_005709).
alpha-Isopropylmalate => (2R,3S)-3-Isopropylmalate. (2R,3S)-3-Isopropylmalate <=> alpha-Isopropylmalate (R10170, EC 4.2.1.33). Catalysed by 3-isopropylmalate/(R)-2-methylmalate dehydratase large subunit: leuC; 3-isopropylmalate/(R)-2-methylmalate dehydratase small subunit: leuD.
(2R,3S)-3-Isopropylmalate => 4-Methyl-2-oxopentanoate. (2R,3S)-3-Isopropylmalate + NAD+ <=> 4-Methyl-2-oxopentanoate + CO2 + NADH + H+ (R10052, EC 1.1.1.85). Catalysed by 3-isopropylmalate dehydrogenase: STRCI_005701.
L-Aspartate <=> Oxaloacetate. L-Aspartate + 2-Oxoglutarate <=> Oxaloacetate + L-Glutamate (R00355, EC 2.6.1.1). Catalysed by aspartate aminotransferase: STRCI_004823.
L-Aspartate => L-Asparagine. ATP + L-Aspartate + L-Glutamine + H2O <=> AMP + Diphosphate + L-Asparagine + L-Glutamate (R00578, EC 6.3.5.4). Catalysed by asparagine synthase (glutamine-hydrolysing): asnB (STRCI_001884), asnB (STRCI_003019).
L-Glutamate => L-Glutamine. ATP + L-Glutamate + Ammonia <=> ADP + Orthophosphate + L-Glutamine (R00253, EC 6.3.1.2). Catalysed by glutamine synthetase: STRCI_001683, glnA (STRCI_002420), STRCI_002434, glnA (STRCI_002471), STRCI_003008, STRCI_006919.
L-Glutamine => L-Glutamate. 2 L-Glutamate + NADP+ <=> L-Glutamine + 2-Oxoglutarate + NADPH + H+ (R00114, EC 1.4.1.13). Catalysed by glutamate synthase (NADPH) large chain: gltB (STRCI_002232); glutamate synthase (NADPH) small chain: STRCI_002149, STRCI_002231.
L-Threonine <=> Glycine. L-Threonine <=> Glycine + Acetaldehyde (R00751, EC 4.1.2.48). Catalysed by threonine aldolase: STRCI_000855, STRCI_002999.
Glycine <=> L-Serine. 5,10-Methylenetetrahydrofolate + Glycine + H2O <=> Tetrahydrofolate + L-Serine (R00945, EC 2.1.2.1). Catalysed by glycine hydroxymethyltransferase: STRCI_004998, STRCI_005524, STRCI_005638, STRCI_008017.
L-Serine => Pyruvate. L-Serine <=> Pyruvate + Ammonia (R00220, EC 4.3.1.17, 4.3.1.19). Catalysed by L-serine dehydratase: STRCI_005637; threonine dehydratase: STRCI_000214, ilvA.
2-Oxoglutarate <=> L-Glutamate. L-Alanine + 2-Oxoglutarate <=> Pyruvate + L-Glutamate (R00258, EC 2.6.1.2). Catalysed by alanine-synthesizing transaminase: STRCI_005168, STRCI_006482.
(S)-1-Pyrroline-5-carboxylate => L-Proline. L-Proline + NAD+ <=> (S)-1-Pyrroline-5-carboxylate + NADH + H+ (R01248, EC 1.5.1.2). Catalysed by pyrroline-5-carboxylate reductase: proC.
O-Phospho-L-serine => L-Cysteine. O-Phospho-L-serine + Hydrogen sulfide <=> L-Cysteine + Orthophosphate (R07274, EC 2.5.1.47). Catalysed by cysteine synthase: STRCI_000764, cysK.
L-Histidinol => L-Histidine. L-Histidinol + 2 NAD+ + H2O <=> L-Histidine + 2 NADH + 2 H+ (R01158, EC 1.1.1.23). Catalysed by histidinol dehydrogenase: hisD.
L-Leucine <=> 4-Methyl-2-oxopentanoate. L-Leucine + 2-Oxoglutarate <=> 4-Methyl-2-oxopentanoate + L-Glutamate (R01090, EC 2.6.1.42). Catalysed by branched-chain amino acid aminotransferase: STRCI_001602, STRCI_001886, STRCI_005702.

Modules complete in this genome
Valine/isoleucine biosynthesis, pyruvate => valine / 2-oxobutanoate => isoleucine (M00019)
Serine biosynthesis, glycerate-3P => serine (M00020)
Cysteine biosynthesis, serine => cysteine (M00021)
Tryptophan biosynthesis, chorismate => tryptophan (M00023)
Histidine biosynthesis, PRPP => histidine (M00026)
Ornithine biosynthesis, glutamate => ornithine (M00028)
Ectoine biosynthesis, aspartate => ectoine (M00033)
Cysteine biosynthesis, homocysteine + serine => cysteine (M00338)
Citrate cycle, first carbon oxidation, oxaloacetate => 2-oxoglutarate (M00010)
Glycolysis, core module involving three-carbon compounds (M00002)
PRPP biosynthesis, ribose-5P => PRPP (M00005)
Pentose phosphate pathway, non-oxidative phase, fructose-6P => ribose-5P (M00007)
Proline biosynthesis, glutamate => proline (M00015)
Lysine biosynthesis, succinyl-DAP pathway, aspartate => lysine (M00016)
Threonine biosynthesis, aspartate => homoserine => threonine (M00018)
Isoleucine biosynthesis, threonine => 2-oxobutanoate => isoleucine (M00570)
Leucine biosynthesis, 2-oxoisovalerate => 2-oxoisocaproate (M00432)
Arginine biosynthesis, ornithine => arginine (M00844)
